One subsystem of The Consensus Genome-Scale Metabolic Model of Yeast (tkn-tub/bioelectrodynamics), a genome-scale metabolic model of Saccharomyces cerevisiae S288C: 10 reactions and 7 genes.

1. aldehyde dehydrogenase (tryptophol, NAD), EC 1.1.1.-, 1.1.1.1, 1.1.1.284
   H+ + indol-3-ylacetaldehyde + NADH => NAD + tryptophol  (cytoplasm)
   Genes: ADH5 or SFA1 or ADH1

2. aldehyde dehydrogenase (tryptophol, NAD), EC 1.1.1.1
   H+ + indol-3-ylacetaldehyde + NADH => NAD + tryptophol  (mitochondrion)
   Genes: ADH4 or ADH3

3. formaldehyde dehydrogenase, EC 1.1.1.-, 1.1.1.1, 1.1.1.284
   formaldehyde + glutathione + NAD => H+ + NADH + S-formylglutathione  (cytoplasm)
   Genes: SFA1

4. tyrosine transaminase, EC 2.6.1.39, 2.6.1.57
   3-(4-hydroxyphenyl)pyruvate + L-glutamate <=> 2-oxoglutarate + L-tyrosine  (cytoplasm)
   Genes: ARO8

5. tyrosine transaminase, EC 2.6.1.1
   3-(4-hydroxyphenyl)pyruvate + L-glutamate => 2-oxoglutarate + L-tyrosine  (peroxisome)
   Genes: AAT2

6. acid phosphatase / phosphotransferase
   H2O + O(4)-phospho-L-tyrosine => L-tyrosine + phosphate  (cytoplasm)
   Note: added after the Biolog update (PR #149); rhea:30863;O(4)-phospho-L-tyrosine_P Source

7. 4-Hydroxyphenylpyruvate:oxygen oxidoreductase (hydroxylating,decarboxylating), EC 1.13.11.27
   3-(4-hydroxyphenyl)pyruvate + oxygen => CO2 + homogentisate  (cytoplasm)
   Note: added after the Biolog update (PR #149); rhea:16189;L-tyrosine_N Source

8. Homogentisate:oxygen 1,2-oxidoreductase (decyclizing), EC 1.13.11.5
   oxygen + homogentisate => H+ + 4-maleylacetoacetate  (cytoplasm)
   Note: added after the Biolog update (PR #149); rhea:15449;L-tyrosine_N Source

9. 4-Maleylacetoacetate cis-trans-isomerase, EC 5.2.1.2
   4-maleylacetoacetate => 4-fumarylacetoacetate  (cytoplasm)
   Note: added after the Biolog update (PR #149); rhea:14817;L-tyrosine_N Source

10. 4-fumarylacetoacetate fumarylhydrolase, EC 3.7.1.2
   H2O + 4-fumarylacetoacetate => fumarate + H+ + acetoacetate  (cytoplasm)
   Note: added after the Biolog update (PR #149); rhea:10244;L-tyrosine_N Source

Subsystem: Tyrosine metabolism